superpathway of hexuronide and hexuronate degradation in an organism or community that the file does not name
Subsystem of 0_base (AuReMe/MeneVal), a genome-scale metabolic model of an organism or community that the file does not name. It holds 8 reactions and 7 genes.
The model file names no subsystems; reactions are grouped by the subsystem or pathway that their identifiers have in BiGG, VMH, KEGG or MetaCyc, so a group may be only a fragment of its pathway.

1. Altronate hydrolase (ALTRODEHYDRAT-RXN)
   D-altronate → H2O + 2-dehydro-3-deoxy-D-gluconate  (cytosol)
   Genes: c3849

2. 2-dehydro-3-deoxygluconokinase (DEOXYGLUCONOKIN-RXN)
   2-dehydro-3-deoxy-D-gluconate + ATP → H+ + 2-dehydro-3-deoxy-D-gluconate 6-phosphate + ADP  (cytosol)
   Genes: (c2176) or (c4337)

3. Beta-glucuronidase (BETA-GLUCURONID-RXN)
   H2O + a β-D-glucuronoside → an alcohol + D-glucopyranuronate  (cytosol)
   Genes: c2009

4. RXN-14693
   D-glucopyranuronate ⇌ aldehydo-D-glucuronate  (cytosol)

5. Uronate isomerase (GLUCUROISOM-RXN)
   aldehydo-D-glucuronate ⇌ D-fructuronate  (cytosol)
   Genes: c3850

6. D-mannonate oxidoreductase (MANNONOXIDOREDUCT-RXN)
   D-mannonate + NAD+ ⇌ D-fructuronate + NADH + H+  (cytosol)
   Genes: c5403

7. Uronate isomerase (GALACTUROISOM-RXN)
   aldehydo-D-galacturonate ⇌ D-tagaturonate  (cytosol)
   Genes: c3850

8. Mannonate dehydratase (MANNONDEHYDRAT-RXN)
   D-mannonate → 2-dehydro-3-deoxy-D-gluconate + H2O  (cytosol)
   Genes: c5402